methyl tert-butyl ether degradation in an organism or community that the file does not name
Subsystem of L_lactis_NZ9000 (DriesClose/Validation-PaRMMoSaHN), a genome-scale metabolic model of an organism or community that the file does not name. It holds 3 reactions and 2 genes.

1. Acetyl-CoA:acetyl-CoA C-acetyltransferase (rxn00178_c0), EC 2.3.1.16, 2.3.1.9
   2 Acetyl-CoA <=> CoA + Acetoacetyl-CoA  (cytosol)
   Genes: KDHFCO_04870

2. butanoyl-CoA:acetyl-CoA C-butanoyltransferase (rxn00874_c0), EC 2.3.1.9, 2.3.1.16
   Acetyl-CoA + Butyryl-CoA <=> CoA + 3-Oxohexanoyl-CoA  (cytosol)
   Genes: KDHFCO_04870

3. 3-Hydroxy-2-methylpropanoate:NAD+ oxidoreductase (rxn15510_c0), EC 1.1.1.31
   NAD + (2R)-3-hydroxy-2-methylpropanoate <=> H+ + NADH + (2S)-2-methyl-3-oxopropanoate  (cytosol)
   Genes: KDHFCO_12975